One subsystem of SRR9274874.asm1 (Gibbons-Lab/2021_microbiome_course_data), a genome-scale metabolic model of an organism or community that the file does not name: 7 reactions and 8 genes.
The model file names no subsystems; reactions are grouped by the subsystem or pathway that their identifiers have in BiGG, VMH, KEGG or MetaCyc, so a group may be only a fragment of its pathway.

1. 1,3-propanediol dehydrogenase, EC 1.1.1.202
   3-Hydroxypropanal + H+ + NADH ⇌ 1,3-Propanediol + NAD+  (cytosol)
   Genes: k141_372_13

2. Isobutyryl-CoA mutase, EC 5.4.99.13
   Butanoyl-CoA ⇌ Isobutyryl-CoA  (cytosol)
   Genes: k141_321_25

3. Inositol 2-dehydrogenase, EC 1.1.1.18
   Myo-Inositol + NAD+ → 2-Inosose + H+ + NADH  (cytosol)
   Genes: k141_348_14

4. 3-oxoacid CoA-transferase (Succinyl-CoA: acetoacetate), EC 2.8.3.5
   Acetoacetate + Succinyl-CoA ⇌ Acetoacetyl-CoA + Succinate  (cytosol)
   Genes: k141_183_15

5. Fumarate reductase / succinate dehydrogenase (irreversible) (periplasmic, membrane potential dissipating)
   2 H+ [periplasm] + Menaquinone 8 [cytosol] + Succinate [cytosol] → Fumarate [cytosol] + 2 H+ [cytosol] + Menaquinol 8 [cytosol]
   Genes: k141_56_2 and k141_56_3 and k141_56_4

6. Pyruvate,phosphate dikinase., EC 2.7.9.1
   ATP + Phosphate + Pyruvate → AMP + H+ + Phosphoenolpyruvate + Diphosphate  (cytosol)
   Genes: k141_304_18

7. Vinylacetyl-CoA Delta-isomerase, EC 5.3.3.3
   Vinylacetyl-CoA ⇌ Crotonoyl-CoA  (cytosol)

Subsystem: Central Metabolism